One subsystem of EMBL GEMs Staphylococcus pseudintermedius HKU10 03, a genome-scale metabolic model of Staphylococcus pseudintermedius HKU10 03: 5 reactions and 2 genes.
The model file names no subsystems; reactions are grouped by the subsystem or pathway that their identifiers have in BiGG, VMH, KEGG or MetaCyc, so a group may be only a fragment of its pathway.

reaction | equation | compartment | EC | gene rule | PMID
Fatty acid biosynthesis (n-C12:0) | Decanoyl-ACP (n-C10:0ACP) + 3 H+ + Malonyl-[acyl-carrier protein] + 2 Nicotinamide adenine dinucleotide phosphate - reduced => Acyl carrier protein + CO2 + Dodecanoyl-ACP (n-C12:0ACP) + H2O + 2 Nicotinamide adenine dinucleotide phosphate | cytosol | - | - | -
Fatty acid biosynthesis (n-C14:0) | Dodecanoyl-ACP (n-C12:0ACP) + 3 H+ + Malonyl-[acyl-carrier protein] + 2 Nicotinamide adenine dinucleotide phosphate - reduced => Acyl carrier protein + CO2 + H2O + Myristoyl-ACP (n-C14:0ACP) + 2 Nicotinamide adenine dinucleotide phosphate | cytosol | - | - | -
B-ketoacyl synthetase (octadecanoate) | Acetyl-CoA + 23 H+ + 8 Malonyl-CoA + 16 Nicotinamide adenine dinucleotide phosphate - reduced => 8 CO2 + 9 Coenzyme A + 7 H2O + 16 Nicotinamide adenine dinucleotide phosphate + Octadecanoate (n-C18:0) | cytosol | 2.3.1.41 | P3U61_RS08875 and WP_015728877.1 | -
B-ketoacyl synthetase (n-C18:1) | Acetyl-CoA + 22 H+ + 8 Malonyl-CoA + 15 Nicotinamide adenine dinucleotide phosphate - reduced => 8 CO2 + 9 Coenzyme A + 7 H2O + 15 Nicotinamide adenine dinucleotide phosphate + Octadecenoate (n-C18:1) | cytosol | - | P3U61_RS08875 and WP_015728877.1 | -
B-ketoacyl synthetase (n-C16:1) | Acetyl-CoA + 19 H+ + 7 Malonyl-CoA + 13 Nicotinamide adenine dinucleotide phosphate - reduced => 7 CO2 + 8 Coenzyme A + 6 H2O + Hexadecenoate (n-C16:1) + 13 Nicotinamide adenine dinucleotide phosphate | cytosol | - | P3U61_RS08875 and WP_015728877.1 | -

Genes: P3U61_RS08875, WP_015728877.1

Subsystem: Fatty acid synthesis